KBase model GCF_001687565.2, a genome-scale metabolic model of Planococcus antarcticus DSM 14505: subsystems with one or two reactions
The model file names no subsystems; reactions are grouped by the subsystem or pathway that their identifiers have in BiGG, VMH, KEGG or MetaCyc, so a group may be only a fragment of its pathway.

Biosynthesis of siderophore group nonribosomal peptides
1. Isochorismate pyruvate-hydrolase (rxn02177_c0), EC 3.3.2.1
   H2O + Isochorismate → Pyruvate + 2,3-Dihydroxy-2,3-dihydrobenzoate  (cytosol)
   Genes: BBH88_RS09965

S-adenosyl-L-methionine cycle I
1. S-ribosylhomocysteine lyase (rxn05958_c0), EC 4.4.1.21
   S-Ribosylhomocysteine → Homocysteine + 4-5-dihydroxy-2-3-pentanedione  (cytosol)
   Genes: BBH88_RS14940

glycerol-3-phosphate to cytochrome bo oxidase electron transfer
1. sn-glycerol 3-phosphate:ubiquinone-8 oxidoreductase (rxn08556_c0), EC 1.1.5.3, 1.1.99.5
   Glycerol-3-phosphate + Ubiquinone-8 → Glycerone-phosphate + Ubiquinol-8  (cytosol)
   Genes: BBH88_RS13700
2. anaerobic glycerol-3-phosphate dehydrogenase (rxn08558_c0), EC 1.1.5.3, 1.1.99.5
   Glycerol-3-phosphate + 2-Demethylmenaquinone 8 → Glycerone-phosphate + 2-Demethylmenaquinol 8  (cytosol)
   Genes: BBH88_RS13700

(aminomethyl)phosphonate degradation
1. diphosphate phosphohydrolase (rxn00001_c0), EC 3.6.1.1
   H2O + PPi → 2 Phosphate + H+  (cytosol)
   Genes: BBH88_RS05850 or BBH88_RS02605

Methionine Metabolism
1. L-Serine hydro-lyase (adding homocysteine) (rxn00953_c0), EC 4.2.1.22
   L-Serine + Homocysteine ⇌ H2O + Cystathionine  (cytosol)
   Genes: BBH88_RS14935

Cysteine Metabolism
1. O3-acetyl-L-serine:thiosulfate 2-amino-2-carboxyethyltransferase (reducing, L-cysteine-forming) (rxn05733_c0), EC 2.5.1.47, 2.5.1.49
   H2S2O3 + O-Acetyl-L-serine + trdrd → Acetate + H+ + Sulfite + L-Cysteine + trdox  (cytosol)
   Genes: BBH88_RS04575 and BBH88_RS00370

Amino acids and related molecules
1. D-O-Phosphoserine phosphohydrolase (rxn02046_c0), EC 3.1.3.3
   H2O + D-O-Phosphoserine → Phosphate + D-Serine  (cytosol)
   Genes: BBH88_RS02920

spermine and spermidine degradation I
1. Spermidine acetyltransferase (rxn09264_c0), EC 2.3.1.57
   Acetyl-CoA + Spermidine → CoA + H+ + N1-Acetylspermidine  (cytosol)
   Genes: BBH88_RS17005

Transport, Vacuolar
1. H2Ot5 (rxn05319_c0)
   H2O [cytosol] → H2O [extracellular space]
2. GLUt2 (rxn05297_c0)
   L-Glutamate [extracellular space] + H+ [extracellular space] ⇌ L-Glutamate [cytosol] + H+ [cytosol]
   Genes: BBH88_RS06100 and BBH88_RS15525

Inositol phosphate metabolism
1. 1D-myo-Inositol 1-phosphate phosphohydrolase (rxn00881_c0), EC 3.1.3.25
   H2O + Inositol 1-phosphate → Phosphate + L-Inositol  (cytosol)
   Genes: BBH88_RS12495
2. 1D-myo-Inositol 4-phosphate phosphohydrolase (rxn00882_c0), EC 3.1.3.25
   H2O + Inositol 4-phosphate → Phosphate + L-Inositol  (cytosol)
   Genes: BBH88_RS12495

Purine and Pyrimidine Biosynthesis
1. dihydroorotic acid (menaquinone-8) (rxn08336_c0), EC 1.3.3.1
   S-Dihydroorotate + Menaquinone 8 → Orotate + Menaquinol 8  (cytosol)
   Genes: BBH88_RS12170 and BBH88_RS12165

poly(ribitol phosphate) wall teichoic acid biosynthesis I (B. subtilis)
1. UDP-N-acetyl-D-mannosamine:N-acetyl-beta-D-glucosaminyldiphosphoundecaprenol beta-1,4-N-acetylmannosaminyltransferase (rxn03852_c0), EC 2.4.1.187
   UDP-N-acetyl-D-mannosamine + Undecaprenyl diphospho N-acetyl-glucosamine ⇌ UDP + N-Acetyl-beta-D-mannosaminyl-1,4-N-acetyl-D- glucosaminyldiphosphoundecaprenol  (cytosol)
   Genes: BBH88_RS14365

Cyanoamino acid metabolism
1. (5-Glutamyl)-peptide:amino-acid 5-glutamyltransferase (rxn02791_c0), EC 2.3.2.2
   L-Glutamate + L-3-Cyanoalanine ⇌ H2O + gamma-Glutamyl-beta-cyanoalanine  (cytosol)
   Genes: BBH88_RS15365

glycerol degradation I
1. glycerol transport in/out via diffusion reversible (rxn05581_c0)
   Glycerol [cytosol] ⇌ Glycerol [extracellular space]
   Genes: BBH88_RS13710

Butirosin and neomycin biosynthesis
1. FMNH2:NAD+ oxidoreductase (rxn03974_c0), EC 1.5.1.-, 1.5.1.29, 1.5.1.39
   NADH + FMN + 2 H+ → NAD + FMNH2  (cytosol)
   Genes: BBH88_RS14970

Teichoic acid biosynthesis
1. trans-hexaprenyltranstransferase (rxn03891_c0), EC 2.5.1.-, 2.5.1.30
   Isopentenyldiphosphate + all-trans-Hexaprenyl diphosphate → PPi + H+ + all-trans-Heptaprenyl diphosphate  (cytosol)
   Genes: BBH88_RS11240 and BBH88_RS11230

superpathway of phospholipid biosynthesis I (bacteria)
1. acyl-CoA:sn-glycerol-3-phosphate 1-O-acyltransferase (rxn10204_c0), EC 2.3.1.15
   Glycerol-3-phosphate + strcoa → CoA + 1-octadecanoyl-sn-glycerol 3-phosphate  (cytosol)
   Genes: BBH88_RS15015 and BBH88_RS12005 and BBH88_RS08750 and BBH88_RS15215

Carbon fixation in photosynthetic organisms
1. Sedoheptulose 1,7-bisphosphate D-glyceraldehyde-3-phosphate-lyase (rxn01334_c0), EC 4.1.2.-, 4.1.2.13
   Sedoheptulose 1,7-bisphosphate ⇌ Glycerone-phosphate + D-Erythrose4-phosphate  (cytosol)
   Genes: BBH88_RS14645 or BBH88_RS04260
2. D-Fructose 6-phosphate:D-glyceraldehyde-3-phosphate glycolaldehyde transferase (rxn00785_c0), EC 2.2.1.1
   D-fructose-6-phosphate + Glyceraldehyde3-phosphate ⇌ D-Xylulose5-phosphate + D-Erythrose4-phosphate  (cytosol)
   Genes: BBH88_RS11565

Peptidoglycan Metabolism
1. Undecaprenyl-diphospho-N-acetylmuramoyl-(N-acetylglucosamine)- (rxn03406_c0), EC 6.3.1.2
   ATP + NH3 + Undecaprenyl-diphospho-N-acetylmuramoyl-(N-acetylglucosamine)-L-alanyl-D-glutamyl-L-lysyl-D-alanyl-D-alanine → ADP + Phosphate + H+ + Undecaprenyl-diphospho-N-acetylmuramoyl-(N-acetylglucosamine)-L-alanyl-D-glutaminyl-L-lysyl-D-alanyl-D-alanine  (cytosol)
   Genes: BBH88_RS11625

Aminobenzoate degradation
1. Acylamide aminohydrolase (rxn03869_c0), EC 3.5.1.4
   H2O + Benzamide → NH3 + Benzoate  (cytosol)
   Genes: BBH88_RS15970
2. 4-Nitrophenyl phosphate phosphohydrolase (rxn02166_c0), EC 3.1.3.1, 3.1.3.2, 3.1.3.41
   H2O + 4-Nitrophenyl phosphate → Phosphate + PNP  (cytosol)
   Genes: BBH88_RS17975 and BBH88_RS15135

Pentose and glucuronate interconversions
1. UTP:alpha-D-glucose-1-phosphate uridylyltransferase (rxn00213_c0), EC 2.7.7.9
   UTP + Glucose-1-phosphate ⇌ PPi + UDP-glucose  (cytosol)
   Genes: BBH88_RS13930 and BBH88_RS13790 and BBH88_RS14145
2. L-Arabitol:NADP+ 1-oxidoreductase (rxn01291_c0), EC 1.1.1.21
   NADP + L-Lyxitol ⇌ NADPH + H+ + L-Arabinose  (cytosol)
   Genes: BBH88_RS17085 and BBH88_RS03770 and BBH88_RS14010 and BBH88_RS05490

Lipoic acid metabolism
1. ATP:lipoate adenylyltransferase (rxn07584_c0), EC 2.7.7.63
   ATP + Lipoate ⇌ PPi + Lipoyl-AMP  (cytosol)
   Genes: BBH88_RS05740

superoxide radicals degradation
1. Superoxide:superoxide oxidoreductase (rxn00206_c0), EC 1.15.1.1
   2 H+ + 2 O2- → O2 + H2O2  (cytosol)
   Genes: BBH88_RS08290 or BBH88_RS15690

superpathway of chorismate metabolism
1. GTP 7,8-8,9-dihydrolase (rxn00299_c0), EC 3.5.4.16
   H2O + GTP → Formate + H+ + 7,8-Dihydroneopterin 3'-triphosphate  (cytosol)
   Genes: BBH88_RS11250 or BBH88_RS17405
2. 1,4-dihydroxy-2-naphthoate octaprenyltransferase (rxn08333_c0), EC 2.5.1.74
   1-4-Dihydroxy-2-naphthoate + Farnesylfarnesylgeraniol → CO2 + PPi + 2-Demethylmenaquinol 8  (cytosol)

TCA cycle VII (acetate-producers)
1. FAD-dependent malate dehydrogenase (rxn08900_c0), EC 1.1.5.4, 1.1.99.16
   L-Malate + Ubiquinone-8 → Oxaloacetate + Ubiquinol-8  (cytosol)
   Genes: BBH88_RS18045

rubber biosynthesis
1. Farnesyl diphosphate:Isopentenyl diphosphate farnesyl cistransferase (rxn03843_c0), EC 2.5.1.-
   Isopentenyldiphosphate + Farnesyldiphosphate → PPi + H+ + trans,trans,cis-Geranylgeranyl diphosphate  (cytosol)
   Genes: BBH88_RS11855

Alanine and Aspartate Metabolism
1. D-Amino acid dehydrogenase (rxn08291_c0), EC 1.4.99.1
   H2O + FAD + H+ + D-Alanine ⇌ NH3 + Pyruvate + FADH2  (cytosol)
   Genes: BBH88_RS02775

Glutathione metabolism
1. glutathione gamma-glutamylaminopeptidase (rxn00350_c0), EC 2.3.2.2, 3.4.19.13
   H2O + GSH ⇌ L-Glutamate + Cys-Gly  (cytosol)
   Genes: BBH88_RS15365
2. L-cysteinylglycine dipeptidase (rxn00650_c0), EC 3.4.11.1, 3.4.11.2, 3.4.11.23
   H2O + Cys-Gly ⇌ Glycine + L-Cysteine  (cytosol)
   Genes: BBH88_RS05090 or BBH88_RS06245 or BBH88_RS08435 or BBH88_RS08210

heterolactic fermentation
1. rxn11040 (rxn11040_c0), EC 1.1.1.343, 1.1.1.44
   NAD + 6-Phospho-D-gluconate ⇌ NADH + CO2 + D-Ribulose5-phosphate  (cytosol)
   Genes: BBH88_RS17780 and BBH88_RS09185

ATP biosynthesis
1. F(1)-ATPase (rxn10042_c0), EC 3.6.3.14, 7.1.2.2
   ADP [cytosol] + Phosphate [cytosol] + 4 H+ [extracellular space] ⇌ H2O [cytosol] + ATP [cytosol] + 3 H+ [cytosol]
   Genes: BBH88_RS14535 and BBH88_RS14525 and BBH88_RS14520 and BBH88_RS14530 and BBH88_RS14515 and BBH88_RS14555

aerobic respiration I (cytochrome c)
1. dihydronicotinamide adenine dinucleotide-coenzyme Q reductase (rxn08975_c0), EC 1.6.5.2, 1.6.5.3, 1.6.5.9
   NADH + H+ + Ubiquinone-8 → NAD + Ubiquinol-8  (cytosol)
   Genes: BBH88_RS06200 and BBH88_RS06220
2. fumarate reductase complex (i.e. FRD, involved in anaerobic respiration, repressed in aerobic respiration) (rxn09272_c0), EC 1.3.5.1, 1.3.99.1
   Succinate + Ubiquinone-8 ⇌ Fumarate + Ubiquinol-8  (cytosol)
   Genes: BBH88_RS07380 or BBH88_RS07375 or (BBH88_RS10910 and BBH88_RS07380 and BBH88_RS07385)

acetoin degradation
1. acetyl-CoA:acetoin O-acetyltransferase (rxn09953_c0), EC 2.3.1.190
   NAD + CoA + ACTN ⇌ NADH + Acetyl-CoA + H+ + Acetaldehyde  (cytosol)
   Genes: BBH88_RS17135 and BBH88_RS17150 and BBH88_RS17145 and BBH88_RS17140

ophiobolin F biosynthesis
1. geranylgeranyl-diphosphate:isopentenyl-diphosphate transtransferase (rxn05287_c0), EC 2.5.1.81
   Isopentenyldiphosphate + Geranylgeranyl diphosphate → PPi + H+ + pendp  (cytosol)
   Genes: BBH88_RS11230 or BBH88_RS11240

enterobacterial common antigen biosynthesis
1. UDP-N-acetyl-D-glucosamine:undecaprenyl-phosphate N-acetyl-D-glucosamine phosphotransferase (rxn08040_c0), EC 2.7.8.33
   UDP-N-acetylglucosamine + Undecaprenylphosphate ⇌ UMP + Undecaprenyl diphospho N-acetyl-glucosamine  (cytosol)
   Genes: BBH88_RS13205

Quinone Biosynthesis
1. PPTT (rxn03892_c0), EC 2.5.1.-, 2.5.1.33
   Isopentenyldiphosphate + pendp → PPi + H+ + all-trans-Hexaprenyl diphosphate  (cytosol)
   Genes: BBH88_RS11230 or BBH88_RS11240

Selenocompound metabolism
1. ATP:selenide, water phosphotransferase (rxn02569_c0), EC 2.7.9.3
   H2O + ATP + Selenide ⇌ Phosphate + AMP + 2 H+ + Selenophosphate  (cytosol)
   Genes: BBH88_RS09240 and BBH88_RS04485

L-methionine salvage from L-homocysteine
1. S-methylmethionine homocysteine transmethylase (rxn08703_c0), EC 2.1.1.10
   Homocysteine + S-Methyl-L-methionine ⇌ 2 L-Methionine + H+  (cytosol)
   Genes: BBH88_RS18060

long-chain fatty acid activation
1. acyl-coenzyme A ligase (rxn09449_c0), EC 6.2.1.3
   ATP + CoA + ocdca → PPi + AMP + H+ + strcoa  (cytosol)
   Genes: BBH88_RS05765 and BBH88_RS02405 and BBH88_RS17030 and BBH88_RS07335 and BBH88_RS01725 and BBH88_RS09315 and BBH88_RS04255
2. acyl-coenzyme A ligase (rxn05736_c0), EC 6.2.1.3
   ATP + CoA + Myristic acid → PPi + AMP + H+ + Myristoyl-CoA  (cytosol)
   Genes: BBH88_RS05765 and BBH88_RS02405 and BBH88_RS17030 and BBH88_RS07335 and BBH88_RS01725 and BBH88_RS09315 and BBH88_RS04255

Methionine and cysteine metabolism
1. O-Succinyl-L-homoserine succinate-lyase (adding cysteine) (rxn01816_c0), EC 2.5.1.48
   Succinate + H+ + Cystathionine ⇌ L-Cysteine + O-Succinyl-L-homoserine  (cytosol)
   Genes: BBH88_RS13420 and BBH88_RS04740

Valine, leucine, and isoleucine metabolism
1. 3-Hydroxy-2-methylpropanoate:NAD+ oxidoreductase (rxn01480_c0), EC 1.1.1.31
   NAD + 3-Hydroxyisobutyrate ⇌ NADH + H+ + 3-Oxo-2-methylpropanoate  (cytosol)
   Genes: BBH88_RS06050 and BBH88_RS04320
2. 3-isopropylmalate dehydrogenase (rxn13022_c0)
   NAD + 2-Isopropylmalate → NADH + CO2 + 4MOP  (cytosol)

Carbon fixation pathways in prokaryotes
1. Succinate:(acceptor) oxidoreductase (rxn00288_c0), EC 1.3.99.1
   Fumarate + FADH2 → FAD + Succinate + H+  (cytosol)
   Genes: BBH88_RS10910 and BBH88_RS07380 and BBH88_RS07385 and BBH88_RS07375

superpathway of cytosolic glycolysis (plants), pyruvate dehydrogenase and TCA cycle
1. 2-Oxoglutarate dehydrogenase complex (rxn08094_c0), EC 1.2.1.M9, 1.2.4.2, 1.8.1.4
   NAD + CoA + 2-Oxoglutarate ⇌ NADH + CO2 + Succinyl-CoA  (cytosol)
   Genes: BBH88_RS10560 or BBH88_RS10555

Channel-type facilitator
1. potassium transport out via proton antiport (rxn05596_c0), EC 2.A.37.-.-
   H+ [extracellular space] + K+ [cytosol] ⇌ H+ [cytosol] + K+ [extracellular space]
   Genes: BBH88_RS03265 or BBH88_RS12730 or (BBH88_RS04605 and BBH88_RS12575)

Styrene degradation
1. AMID5 (rxn03839_c0), EC 3.5.1.4
   H2O + Acrylamide → NH3 + Acrylate  (cytosol)
   Genes: BBH88_RS15970

Nucleotide Metabolism
1. adenylate kinase (Inorganic triphosphate) (rxn10052_c0)
   AMP + Triphosphate ⇌ ADP + PPi  (cytosol)
   Genes: BBH88_RS00805

arsenic detoxification (mammals)
1. arsenite transporter via uniport (rxn05507_c0)
   Arsenite [cytosol] ⇌ Arsenite [extracellular space]
   Genes: BBH88_RS06690

superpathway of histidine, purine, and pyrimidine biosynthesis
1. (S)-dihydroorotate:quinone oxidoreductase (rxn08335_c0), EC 1.3.3.1, 1.3.5.2
   S-Dihydroorotate + Ubiquinone-8 → Orotate + Ubiquinol-8  (cytosol)
   Genes: BBH88_RS12170 and BBH88_RS12165

Transport, Outer Membrane Porin
1. Potassium uptake (rxn05206_c0), EC 1.A.1.-.-
   K+ [extracellular space] ⇌ K+ [cytosol]
   Genes: BBH88_RS01685 and BBH88_RS18345 and BBH88_RS05555

Sulfur metabolism
1. hydrogen-sulfide:NADP+ oxidoreductase (rxn00623_c0), EC 1.8.1.2, 1.8.2.2
   3 H2O + 3 NADP + H2S ⇌ 3 NADPH + 3 H+ + Sulfite  (cytosol)
   Genes: BBH88_RS03195

sedoheptulose bisphosphate bypass
1. ATP:Sedoheptulose 7-phosphate 1-phosphotransferase (rxn01343_c0), EC 2.7.1.11
   ATP + Sedoheptulose7-phosphate ⇌ ADP + H+ + Sedoheptulose 1,7-bisphosphate  (cytosol)
   Genes: BBH88_RS07105

Fatty acid activation
1. fatty-acid--CoA ligase (octadecenoate) (rxn09448_c0)
   ATP + CoA + octadecenoate → PPi + AMP + Octadecenoyl-CoA  (cytosol)
   Genes: BBH88_RS05765 and BBH88_RS02405 and BBH88_RS17030 and BBH88_RS07335 and BBH88_RS01725 and BBH88_RS09315 and BBH88_RS04255

L-lysine biosynthesis I
1. L-Aspartate-4-semialdehyde hydro-lyase (adding pyruvate and cyclizing) (rxn01644_c0), EC 4.2.1.52
   Pyruvate + L-Aspartate4-semialdehyde → 2 H2O + H+ + Dihydrodipicolinate  (cytosol)

Fatty acid synthesis
1. b-ketoacyl synthetase (n-C18:1) (rxn10030_c0)
   15 NADPH + Acetyl-CoA + 22 H+ + 8 Malonyl-CoA → 7 H2O + 15 NADP + 9 CoA + 8 CO2 + octadecenoate  (cytosol)